# Cardiolipin Biosynthesis CL(18:0/20:4(5Z,8Z,11Z,14Z)/20:4(5Z,8Z,11Z,14Z)/16:0) (SMP0028262, PW029139)

Organism: Homo sapiens
Category: Metabolic

## Summary
Cardiolipin (CL) is an important component of the inner mitochondrial membrane where it constitutes about 20% of the total lipid composition. It is essential for the optimal function of numerous enzymes that are involved in mitochondrial energy metabolism. (Wikipedia) Cardiolipin biosynthesis occurs mainly in the mitochondria, but there also exists an alternative synthesis route for CDP-diacylglycerol that takes place in the endoplasmic reticulum. This second route may supplement this pathway. All membrane-localized enzymes are coloured dark green in the image. First, dihydroxyacetone phosphate (or glycerone phosphate) from glycolysis is used by the cytosolic enzyme glycerol-3-phosphate dehydrogenase [NAD(+)] to synthesize sn-glycerol 3-phosphate. Second, the mitochondrial outer membrane enzyme glycerol-3-phosphate acyltransferase esterifies an acyl-group to the sn-1 position of sn-glycerol 3-phosphate to form 1-acyl-sn-glycerol 3-phosphate (lysophosphatidic acid or LPA). Third, the enzyme 1-acyl-sn-glycerol-3-phosphate acyltransferase converts LPA into phosphatidic acid (PA or 1,2-diacyl-sn-glycerol 3-phosphate) by esterifying an acyl-group to the sn-2 position of the glycerol backbone. PA is then transferred to the inner mitochondrial membrane to continue cardiolipin synthesis. Fourth, magnesium-dependent phosphatidate cytidylyltransferase catalyzes the conversion of PA into CDP-diacylglycerol. Fifth, CDP-diacylglycerol--glycerol-3-phosphate 3-phosphatidyltransferase synthesizes phosphatidylglycerophosphate (PGP). Sixth, phosphatidylglycerophosphatase and protein-tyrosine phosphatase dephosphorylates PGP to form phosphatidylglycerol (PG). Last, cardiolipin synthase catalyzes the synthesis of cardiolipin by transferring a phosphatidyl group from a second CDP-diacylglycerol to PG. It requires a divalent metal cation cofactor.

## Proteins
Phosphatidate cytidylyltransferase 2 (CDS2, O95674); Cardiolipin synthase (CRLS1, Q9UJA2); CDP-diacylglycerol--glycerol-3-phosphate 3-phosphatidyltransferase, mitochondrial (PGS1, Q32NB8); Glycerol-3-phosphate acyltransferase 1, mitochondrial (GPAM, Q9HCL2); Glycerol-3-phosphate dehydrogenase [NAD(+)], cytoplasmic (GPD1, P21695); Phosphatidylglycerophosphatase and protein-tyrosine phosphatase 1 (PTPMT1, Q8WUK0); 1-acyl-sn-glycerol-3-phosphate acyltransferase epsilon (AGPAT5, Q9NUQ2)

## Metabolites
Arachidonyl-CoA; CDP-DG(18:0/20:4(5Z,8Z,11Z,14Z)); CDP-DG(20:4(5Z,8Z,11Z,14Z)/16:0); CL(18:0/20:4(5Z,8Z,11Z,14Z)/20:4(5Z,8Z,11Z,14Z)/16:0); Coenzyme A; Cytidine monophosphate; Cytidine triphosphate; Dihydroxyacetone phosphate; Glycerol 3-phosphate; Hydrogen Ion; LPA(18:0/0:0); NAD; NADH; PA(18:0/20:4(5Z,8Z,11Z,14Z)); PG(18:0/20:4(5Z,8Z,11Z,14Z)); PGP(18:0/20:4(5Z,8Z,11Z,14Z)); Phosphate; Pyrophosphate; Stearoyl-CoA; Water

## Steps
1. NADH + Dihydroxyacetone phosphate + Hydrogen Ion => NAD + Glycerol 3-phosphate; catalyst: Glycerol-3-phosphate dehydrogenase [NAD(+)], cytoplasmic (GPD1)
2. Stearoyl-CoA + Glycerol 3-phosphate => Coenzyme A + LPA(18:0/0:0); catalyst: Glycerol-3-phosphate acyltransferase 1, mitochondrial (GPAM)
3. LPA(18:0/0:0) + Arachidonyl-CoA => Coenzyme A + PA(18:0/20:4(5Z,8Z,11Z,14Z)); catalyst: 1-acyl-sn-glycerol-3-phosphate acyltransferase epsilon (AGPAT5)
4. Cytidine triphosphate + PA(18:0/20:4(5Z,8Z,11Z,14Z)) => CDP-DG(18:0/20:4(5Z,8Z,11Z,14Z)) + Pyrophosphate; catalyst: Phosphatidate cytidylyltransferase 2 (CDS2); EC 2.7.7.41
5. CDP-DG(18:0/20:4(5Z,8Z,11Z,14Z)) + Glycerol 3-phosphate => PGP(18:0/20:4(5Z,8Z,11Z,14Z)) + Cytidine monophosphate; catalyst: CDP-diacylglycerol--glycerol-3-phosphate 3-phosphatidyltransferase, mitochondrial (PGS1); EC 2.7.8.5
6. PGP(18:0/20:4(5Z,8Z,11Z,14Z)) + Water => PG(18:0/20:4(5Z,8Z,11Z,14Z)) + Phosphate; catalyst: Phosphatidylglycerophosphatase and protein-tyrosine phosphatase 1 (PTPMT1)
7. PG(18:0/20:4(5Z,8Z,11Z,14Z)) + CDP-DG(20:4(5Z,8Z,11Z,14Z)/16:0) => CL(18:0/20:4(5Z,8Z,11Z,14Z)/20:4(5Z,8Z,11Z,14Z)/16:0) + Cytidine monophosphate; catalyst: Cardiolipin synthase (CRLS1)

## Linked pathways
Glycolysis via Dihydroxyacetone phosphate

## References
PMID 16678169, PMID 21173190, PMID 22409430, PMID 18238778, PMID 16460752, PMID 24549054, PMID 7772607, PMID 14702039, PMID 17974005